Nucleotide metabolism - Ottowia sp. oral taxon 894
KEGG pathway oto01232
Organism: Ottowia sp. oral taxon 894 (Prokaryotes > Bacteria > Betaproteobacteria > Ottowia)
Derived from the reference map by orthology, which does not show that the pathway is active here.
Class: Pathway map

[Deoxyribonucleotide biosynthesis, ADP/GDP/CDP/UDP => dATP/dGTP/dCTP/dUTP (module M00053, complete in this genome)]
1) ADP => dADP. dADP + Thioredoxin disulfide + H2O <=> Thioredoxin + ADP (R02017, EC 1.17.4.1). Catalysed by ribonucleoside-diphosphate reductase alpha chain: ADJ79_01570; ribonucleoside-diphosphate reductase beta chain: ADJ79_01525.
2) dADP <=> dATP. ATP + dADP <=> ADP + dATP (R01137, EC 2.7.4.6). Catalysed by nucleoside-diphosphate kinase: ADJ79_04480.
3) New starting compound: GDP => dGDP. dGDP + Thioredoxin disulfide + H2O <=> GDP + Thioredoxin (R02019, EC 1.17.4.1). Catalysed by ribonucleoside-diphosphate reductase alpha chain: ADJ79_01570; ribonucleoside-diphosphate reductase beta chain: ADJ79_01525.
4) dGDP <=> dGTP. ATP + dGDP <=> ADP + dGTP (R01857, EC 2.7.4.6). Catalysed by nucleoside-diphosphate kinase: ADJ79_04480.
5) New starting compound: CDP => dCDP. dCDP + Thioredoxin disulfide + H2O <=> Thioredoxin + CDP (R02024, EC 1.17.4.1). Catalysed by ribonucleoside-diphosphate reductase alpha chain: ADJ79_01570; ribonucleoside-diphosphate reductase beta chain: ADJ79_01525.
6) dCDP <=> dCTP. ATP + dCDP <=> ADP + dCTP (R02326, EC 2.7.4.6). Catalysed by nucleoside-diphosphate kinase: ADJ79_04480.
7) New starting compound: UDP <=> dUDP. dUDP + Thioredoxin disulfide + H2O <=> Thioredoxin + UDP (R02018, EC 1.17.4.1). Catalysed by ribonucleoside-diphosphate reductase alpha chain: ADJ79_01570; ribonucleoside-diphosphate reductase beta chain: ADJ79_01525.
8) dUDP <=> dUTP. ATP + dUDP <=> ADP + dUTP (R02331, EC 2.7.4.6). Catalysed by nucleoside-diphosphate kinase: ADJ79_04480.

[Pyrimidine deoxyribonucleotide biosynthesis, UDP => dTTP (module M00938, complete in this genome)]
1) UDP <=> dUDP. Reaction R02018 (ADJ79_01570, ADJ79_01525), as in step 7 of module M00053.
2) dUDP <=> dUTP. Reaction R02331 (ADJ79_04480), as in step 8 of module M00053.
3) dUTP => dUMP. dUTP + H2O <=> dUMP + Diphosphate (R02100, EC 3.6.1.23). Catalysed by dUTP diphosphatase: ADJ79_01710.
4) dUMP => dTMP. dUMP + 5,10-Methylenetetrahydrofolate <=> Dihydrofolate + dTMP (R02101, EC 2.1.1.45). Catalysed by thymidylate synthase: ADJ79_06750.
5) dTMP => dTDP. ATP + dTMP <=> ADP + dTDP (R02094, EC 2.7.4.9). Catalysed by dTMP kinase: ADJ79_12210.
6) dTDP <=> dTTP. ATP + dTDP <=> ADP + dTTP (R02093, EC 2.7.4.6). Catalysed by nucleoside-diphosphate kinase: ADJ79_04480.

[Guanine ribonucleotide biosynthesis, IMP => GDP,GTP (module M00050, complete in this genome)]
1) IMP => Xanthosine 5'-phosphate. IMP + NAD+ + H2O <=> Xanthosine 5'-phosphate + NADH + H+ (R01130, EC 1.1.1.205). Catalysed by IMP dehydrogenase: ADJ79_04290.
2) Xanthosine 5'-phosphate => GMP. ATP + Xanthosine 5'-phosphate + Ammonia <=> AMP + Diphosphate + GMP (R01230, EC 6.3.5.2). Catalysed by GMP synthase (glutamine-hydrolysing): guaA (ADJ79_02640). Alternatively: ATP + Xanthosine 5'-phosphate + L-Glutamine + H2O <=> AMP + Diphosphate + GMP + L-Glutamate (R01231, EC 6.3.5.2). Catalysed by GMP synthase (glutamine-hydrolysing): guaA.
3) GMP <=> GDP. ATP + GMP <=> ADP + GDP (R00332, EC 2.7.4.8). Catalysed by guanylate kinase: ADJ79_12065.
4) GDP <=> GTP. ATP + GDP <=> ADP + GTP (R00330, EC 2.7.4.6). Catalysed by nucleoside-diphosphate kinase: ADJ79_04480.

[Pyrimidine ribonucleotide biosynthesis, UMP => UDP/UTP,CDP/CTP (module M00052, complete in this genome)]
1) UMP <=> UDP. ATP + UMP <=> ADP + UDP (R00158, EC 2.7.4.22). Catalysed by uridylate kinase: ADJ79_01640.
2) UDP <=> UTP. ATP + UDP <=> ADP + UTP (R00156, EC 2.7.4.6). Catalysed by nucleoside-diphosphate kinase: ADJ79_04480.
3) UTP => CTP. ATP + UTP + Ammonia <=> ADP + Orthophosphate + CTP (R00571, EC 6.3.4.2). Catalysed by CTP synthase: pyrG (ADJ79_00245). Alternatively: ATP + UTP + L-Glutamine + H2O <=> ADP + Orthophosphate + CTP + L-Glutamate (R00573, EC 6.3.4.2). Catalysed by CTP synthase: pyrG.
4) CTP <=> CDP. ATP + CDP <=> ADP + CTP (R00570, EC 2.7.4.6). Catalysed by nucleoside-diphosphate kinase: ADJ79_04480.

[Adenine ribonucleotide biosynthesis, IMP => ADP,ATP (module M00049, complete in this genome)]
1) IMP => N6-(1,2-Dicarboxyethyl)-AMP. GTP + IMP + L-Aspartate <=> GDP + Orthophosphate + N6-(1,2-Dicarboxyethyl)-AMP (R01135, EC 6.3.4.4). Catalysed by adenylosuccinate synthase: ADJ79_01005.
2) N6-(1,2-Dicarboxyethyl)-AMP => AMP. N6-(1,2-Dicarboxyethyl)-AMP <=> Fumarate + AMP (R01083, EC 4.3.2.2). Catalysed by adenylosuccinate lyase: ADJ79_04270.
3) AMP <=> ADP. ATP + AMP <=> 2 ADP (R00127, EC 2.7.4.3). Catalysed by adenylate kinase: ADJ79_09505.
4) ADP <=> ATP. ATP + NDP <=> ADP + Nucleoside triphosphate (R00331, EC 2.7.4.6). Catalysed by nucleoside-diphosphate kinase: ADJ79_04480.

[Adenine ribonucleotide degradation, AMP => Urate (module M00958, partly present)]
1) AMP => IMP. Reaction R00181. No gene is listed for this step.
2) IMP => Inosine. IMP + H2O <=> Inosine + Orthophosphate (R01126, EC 3.1.3.5). Catalysed by 5'-nucleotidase: ADJ79_05480; 5'/3'-nucleotidase: ADJ79_05475.
3) From the substrate of step 1: AMP => Adenosine. AMP + H2O <=> Adenosine + Orthophosphate (R00183, EC 3.1.3.5). Catalysed by 5'-nucleotidase: ADJ79_05480; 5'/3'-nucleotidase: ADJ79_05475.
4) Adenosine => Inosine. Adenosine + H2O <=> Inosine + Ammonia (R01560, EC 3.5.4.4). Catalysed by purine-nucleoside/S-methyl-5'-thioadenosine phosphorylase / adenosine deaminase: ADJ79_02520.
5) Inosine <=> Hypoxanthine. Inosine + Orthophosphate <=> Hypoxanthine + alpha-D-Ribose 1-phosphate (R01863, EC 2.4.2.1). Catalysed by purine-nucleoside/S-methyl-5'-thioadenosine phosphorylase / adenosine deaminase: ADJ79_02520.
6) Hypoxanthine => Xanthine. Reaction R01768 or R01769. No gene is listed for this step.
7) Xanthine => Urate. Reaction R02103 or R02107. No gene is listed for this step.

[Guanine ribonucleotide degradation, GMP => Urate (module M00959, partly present)]
1) GMP => Guanosine. GMP + H2O <=> Guanosine + Orthophosphate (R01227, EC 3.1.3.5). Catalysed by 5'-nucleotidase: ADJ79_05480; 5'/3'-nucleotidase: ADJ79_05475.
2) Guanosine <=> Guanine. Guanosine + Orthophosphate <=> Guanine + alpha-D-Ribose 1-phosphate (R02147, EC 2.4.2.1). Catalysed by purine-nucleoside/S-methyl-5'-thioadenosine phosphorylase / adenosine deaminase: ADJ79_02520.
3) Guanine => Xanthine. Reaction R01676. No gene is listed for this step.
4) Xanthine => Urate. Reaction R02103 or R02107. No gene is listed for this step.

[Further reactions]
Adenine <=> AMP. AMP + Diphosphate <=> Adenine + 5-Phospho-alpha-D-ribose 1-diphosphate (R00190, EC 2.4.2.7). Catalysed by adenine phosphoribosyltransferase: ADJ79_04215.
dGTP => Deoxyguanosine. dGTP + H2O <=> Deoxyguanosine + Triphosphate (R01856, EC 3.1.5.1). Catalysed by dGTPase: ADJ79_03960.
dGMP => Deoxyguanosine. dGMP + H2O <=> Deoxyguanosine + Orthophosphate (R01968, EC 3.1.3.5). Catalysed by 5'-nucleotidase: ADJ79_05480; 5'/3'-nucleotidase: ADJ79_05475.
dGMP <=> dGDP. ATP + dGMP <=> ADP + dGDP (R02090, EC 2.7.4.8). Catalysed by guanylate kinase: ADJ79_12065.
Uracil => UMP. UMP + Diphosphate <=> Uracil + 5-Phospho-alpha-D-ribose 1-diphosphate (R00966, EC 2.4.2.9). Catalysed by uracil phosphoribosyltransferase: ADJ79_11500; pyrimidine operon attenuation protein / uracil phosphoribosyltransferase: ADJ79_03655.
UMP => Uridine. UMP + H2O <=> Uridine + Orthophosphate (R00963, EC 3.1.3.5). Catalysed by 5'-nucleotidase: ADJ79_05480; 5'/3'-nucleotidase: ADJ79_05475.
CMP => Cytidine. CMP + H2O <=> Cytidine + Orthophosphate (R00511, EC 3.1.3.5). Catalysed by 5'-nucleotidase: ADJ79_05480; 5'/3'-nucleotidase: ADJ79_05475.
dUMP => dUDP. ATP + dUMP <=> ADP + dUDP (R02098, EC 2.7.4.9). Catalysed by dTMP kinase: ADJ79_12210.
dUMP => Deoxyuridine. dUMP + H2O <=> Deoxyuridine + Orthophosphate (R02102, EC 3.1.3.5). Catalysed by 5'-nucleotidase: ADJ79_05480; 5'/3'-nucleotidase: ADJ79_05475.
dCMP => Deoxycytidine. dCMP + H2O <=> Deoxycytidine + Orthophosphate (R01664, EC 3.1.3.5). Catalysed by 5'-nucleotidase: ADJ79_05480; 5'/3'-nucleotidase: ADJ79_05475.
dCTP => dUTP. dCTP + H2O <=> dUTP + Ammonia (R02325, EC 3.5.4.13). Catalysed by dCTP deaminase: dcd (ADJ79_09250).
dTMP => Thymidine. dTMP + H2O <=> Thymidine + Orthophosphate (R01569, EC 3.1.3.5). Catalysed by 5'-nucleotidase: ADJ79_05480; 5'/3'-nucleotidase: ADJ79_05475.
dTTP => dTMP. dTTP + H2O <=> dTMP + Diphosphate (R11323, EC 3.6.1.-). Catalysed by nucleoside triphosphate pyrophosphatase: ADJ79_09770.
Adenosine <=> AMP. ATP + Adenosine <=> ADP + AMP (R00185, EC 2.7.1.20). Catalysed by adenosine kinase: ADJ79_11940.
Adenosine <=> Adenine. Adenosine + Orthophosphate <=> Adenine + alpha-D-Ribose 1-phosphate (R01561, EC 2.4.2.1). Catalysed by purine-nucleoside/S-methyl-5'-thioadenosine phosphorylase / adenosine deaminase: ADJ79_02520.
Xanthosine 5'-phosphate => Xanthosine. Xanthosine 5'-phosphate + H2O <=> Xanthosine + Orthophosphate (R02719, EC 3.1.3.5). Catalysed by 5'-nucleotidase: ADJ79_05480; 5'/3'-nucleotidase: ADJ79_05475.
ATP => dATP. ATP + Formate <=> dATP + CO2 + H2O (R11634, EC 1.1.98.6). Catalysed by ribonucleoside-triphosphate reductase (formate): ADJ79_09525.
GTP => dGTP. GTP + Formate <=> dGTP + CO2 + H2O (R11633, EC 1.1.98.6). Catalysed by ribonucleoside-triphosphate reductase (formate): ADJ79_09525.
UTP => UMP. UTP + H2O <=> UMP + Diphosphate (R00662, EC 3.6.1.-). Catalysed by nucleoside triphosphate pyrophosphatase: ADJ79_09770.
UTP => dUTP. UTP + Formate <=> dUTP + CO2 + H2O (R11635, EC 1.1.98.6). Catalysed by ribonucleoside-triphosphate reductase (formate): ADJ79_09525.
CTP => CMP. CTP + H2O <=> CMP + Diphosphate (R00515, EC 3.6.1.-). Catalysed by nucleoside triphosphate pyrophosphatase: ADJ79_09770.
CTP => dCTP. CTP + Formate <=> dCTP + CO2 + H2O (R11636, EC 1.1.98.6). Catalysed by ribonucleoside-triphosphate reductase (formate): ADJ79_09525.
XTP => Xanthosine 5'-phosphate. XTP + H2O <=> Xanthosine 5'-phosphate + Diphosphate (R02720, EC 3.6.1.66). Catalysed by XTP/dITP diphosphohydrolase: ADJ79_03230.
dIDP <=> dITP. ATP + dIDP <=> ADP + dITP (R03530, EC 2.7.4.6). Catalysed by nucleoside-diphosphate kinase: ADJ79_04480.
dITP => 2'-Deoxyinosine 5'-phosphate. dITP + H2O <=> 2'-Deoxyinosine 5'-phosphate + Diphosphate (R03531, EC 3.6.1.66). Catalysed by XTP/dITP diphosphohydrolase: ADJ79_03230.
2'-Deoxyinosine 5'-phosphate => Deoxyinosine. 2'-Deoxyinosine 5'-phosphate + H2O <=> Deoxyinosine + Orthophosphate (R12958, EC 3.1.3.5). Catalysed by 5'-nucleotidase: ADJ79_05480; 5'/3'-nucleotidase: ADJ79_05475.
IDP <=> ITP. ATP + IDP <=> ADP + ITP (R00722, EC 2.7.4.6). Catalysed by nucleoside-diphosphate kinase: ADJ79_04480.
dAMP <=> dADP. ATP + dAMP <=> ADP + dADP (R01547, EC 2.7.4.3). Catalysed by adenylate kinase: ADJ79_09505.
dAMP => Deoxyadenosine. dAMP + H2O <=> Deoxyadenosine + Orthophosphate (R02088, EC 3.1.3.5). Catalysed by 5'-nucleotidase: ADJ79_05480; 5'/3'-nucleotidase: ADJ79_05475.

[Modules complete in this genome]
Adenine ribonucleotide biosynthesis, IMP => ADP,ATP (M00049)
Guanine ribonucleotide biosynthesis, IMP => GDP,GTP (M00050)
Pyrimidine ribonucleotide biosynthesis, UMP => UDP/UTP,CDP/CTP (M00052)
Deoxyribonucleotide biosynthesis, ADP/GDP/CDP/UDP => dATP/dGTP/dCTP/dUTP (M00053)
Pyrimidine deoxyribonucleotide biosynthesis, UDP => dTTP (M00938)
